C5-Branched dibasic acid metabolism - Cutibacterium acnes C1
KEGG pathway pacc00660
Organism: Cutibacterium acnes C1 (Prokaryotes > Bacteria > Actinomycetota > Cutibacterium)
Derived from the reference map by orthology, which does not show that the pathway is active here.
Class: Metabolism > Carbohydrate metabolism

Reactions
  (R)-2-Methylmalate <=> 2-Methylmaleate. (R)-2-Methylmalate <=> 2-Methylmaleate + H2O (R03896, EC 4.2.1.35). Catalysed by 3-isopropylmalate/(R)-2-methylmalate dehydratase small subunit: PAC1_07150.
  2-Methylmaleate <=> D-erythro-3-Methylmalate. 2-Methylmaleate + H2O <=> D-erythro-3-Methylmalate (R03898, EC 4.2.1.35). Catalysed by 3-isopropylmalate/(R)-2-methylmalate dehydratase small subunit: PAC1_07150.
  Pyruvate => (S)-2-Acetolactate. (S)-2-Acetolactate + CO2 <=> 2 Pyruvate (R00226, EC 2.2.1.6). Catalysed by acetolactate synthase I/III small subunit: ilvH (PAC1_07215).
  Itaconate <=> Itaconyl-CoA. ATP + Itaconate + CoA <=> ADP + Orthophosphate + Itaconyl-CoA (R02404, EC 6.2.1.5). Catalysed by succinyl-CoA synthetase alpha subunit: PAC1_09020; succinyl-CoA synthetase beta subunit: sucC (PAC1_09025).
